Vitamins and Cofactor Biosynthesis in Anaerobutyricum hallii DSM 3353
Subsystem of Eubacterium hallii DSM 3353 (danielan49378-dotcom/spatial-dfba-microbiome), a genome-scale metabolic model of Anaerobutyricum hallii DSM 3353. It holds 8 reactions and 9 genes.
The model file names no subsystems; reactions are grouped by the subsystem or pathway that their identifiers have in BiGG, VMH, KEGG or MetaCyc, so a group may be only a fragment of its pathway.

reaction | equation | compartment | EC | gene rule | PMID
ADCPS1: Adenosylcobinamide-phosphate synthase | Adenosyl-cobyric acid + 1-Aminopropan-2-ol + ATP-energy → Adenosyl cobinamide + ADP + H+ + phosphate | cytosol | 6.3.1.10 | 411469.3.2777_35.peg | -
ADCPS2: Adenosylcobinamide-phosphate synthase | Adenosyl-cobyric acid + D-1-Aminopropan-2-ol O-phosphate + ATP-energy → Adenosyl cobinamide phosphate + ADP + H+ + phosphate | cytosol | 6.3.1.10 | 411469.3.9_33.peg | -
CPC5MT: Precorrin-5 C1-methyltransferase | S-Adenosyl-L-methionine + Cobalt-precorrin 5 + H2O → Acetaldehyde + S-Adenosyl-L-homocysteine + Cobalt-precorrin 6 + H+ | cytosol | 2.1.1.- | 411469.3.peg.15 | -
CPC6MT: Precorrin-6Y C5,15-methyltransferase (decarboxylating) | 2 S-Adenosyl-L-methionine + Cobalt-dihydro-precorrin 6 → 2 S-Adenosyl-L-homocysteine + CO2 + Cobalt-precorrin 8 + H+ | cytosol | 2.1.1.132 | 411469.3.14_22_18.peg | -
CPC8MM: Precorrin-8X methylmutase | Cobalt-precorrin 8 ⇌ Cobyrinate | cytosol | 5.4.99.60 | 411469.3.16_25.peg | -
CYRDAS: Cob(II)yrinate a,c-diamide synthase (glutamine-hydrolysing) | 2 ATP-energy + Cobyrinate + 2 L-glutamine + H2O → 2 ADP + Cob(II)yrinate a,c diamide + 2 L-glutamate + H+ + Diphosphate | cytosol | - | 411469.3.10_28.peg | -
CYRDAR: Cob(II)yrinic acid a,c-diamide reductase | 2 Cob(II)yrinate a,c diamide + NADH → 2 Cob(I)yrinate a,c diamide + H+ + NAD+ | cytosol | - | 411469.3.peg.2478 or 411469.3.peg.453 | -
SHCHCC: Sirohydrochlorin cobaltochelatase | Co2+ + Dihydrosirohydrochlorin → 2 H+ + Cobalt-precorrin 2 | cytosol | 4.99.1.3 | 411469.3.peg.13 | -

Genes: 411469.3.2777_35.peg, 411469.3.9_33.peg, 411469.3.peg.15, 411469.3.14_22_18.peg, 411469.3.16_25.peg, 411469.3.10_28.peg, 411469.3.peg.2478, 411469.3.peg.453, 411469.3.peg.13